One subsystem of Genome-scale metabolic model of Rhodotorula toruloides (SysBioChalmers/MESBcourse), a genome-scale metabolic model of Rhodotorula toruloides NP11: 30 reactions and 17 genes.

reaction | equation | compartment | EC | gene rule | PMID
1-pyrroline-5-carboxylate dehydrogenase | 1-pyrroline-5-carboxylate + 2 H2O + NAD <-> H+ + L-glutamate + NADH | mitochondrion | 1.2.1.88 | RHTO_07378 | -
aspartate transaminase | L-glutamate + oxaloacetate -> 2-oxoglutarate + L-aspartate | mitochondrion | 2.6.1.1 | RHTO_01027 | -
L-erythro-4-hydroxyglutamate:2-oxoglutarate aminotransferase | 2-oxoglutarate + erythro-4-hydroxy-L-glutamic acid -> 4-hydroxy-2-oxoglutarate + L-glutamate | mitochondrion | 2.6.1.1 | RHTO_01027 | -
adenosylmethionine decarboxylase | H+ + S-adenosyl-L-methionine -> carbon dioxide + S-adenosylmethioninamine | cytoplasm | 4.1.1.50 | RHTO_05506 | -
spermidine synthase | putrescine + S-adenosylmethioninamine -> 5'-S-methyl-5'-thioadenosine + H+ + spermidine | cytoplasm | 2.5.1.16 | RHTO_04540 | -
spermine synthase | S-adenosylmethioninamine + spermidine -> 5'-S-methyl-5'-thioadenosine + H+ + spermine | cytoplasm | 2.5.1.22 | RHTO_04540 | -
poylamine oxidase | H2O + oxygen + spermine -> 3-aminopropanal + hydrogen peroxide + spermidine | cytoplasm | 1.5.3.17 | RHTO_05237 | -
aldehyde dehydrogenase (acetylaldehyde, NAD) | acetaldehyde + H2O + NAD -> acetate + 2 H+ + NADH | mitochondrion | 1.2.1.5 | RHTO_02062 or RHTO_04310 or RHTO_04425 or RHTO_05838 | -
aldehyde dehydrogenase (acetylaldehyde, NADP) | acetaldehyde + H2O + NADP(+) -> acetate + 2 H+ + NADPH | mitochondrion | 1.2.1.5 | RHTO_02062 or RHTO_04310 or RHTO_04425 or RHTO_05838 | -
aldehyde dehydrogenase (indole-3-acetaldehyde, NAD) | H2O + indol-3-ylacetaldehyde + NAD -> 2 H+ + indole-3-acetate + NADH | mitochondrion | 1.2.1.5 | RHTO_02062 or RHTO_04310 or RHTO_04425 or RHTO_05838 | -
aldehyde dehydrogenase (indole-3-acetaldehyde, NADP) | H2O + indol-3-ylacetaldehyde + NADP(+) -> 2 H+ + indole-3-acetate + NADPH | mitochondrion | 1.2.1.5 | RHTO_02062 or RHTO_04310 or RHTO_04425 or RHTO_05838 | -
Aminobutyraldehyde dehydrogenase | 4-aminobutanal + H2O + NAD -> gamma-aminobutyrate + 2 H+ + NADH | mitochondrion | 1.2.1.5 | RHTO_02062 or RHTO_04310 or RHTO_04425 or RHTO_05838 | -
arginase | H2O + L-arginine -> ornithine + urea | cytoplasm | 3.5.3.1 | RHTO_05160 | -
ornithine decarboxylase | H+ + ornithine -> carbon dioxide + putrescine | cytoplasm | 4.1.1.17 | RHTO_05034 | -
ornithine transaminase | 2-oxoglutarate + ornithine -> L-glutamate + L-glutamic 5-semialdehyde | cytoplasm | 2.6.1.13 | RHTO_02358 | -
aspartate transaminase | 2-oxoglutarate + L-aspartate <-> L-glutamate + oxaloacetate | cytoplasm | 2.6.1.1 | RHTO_00425 or RHTO_01027 | -
glutamate 5-kinase | ATP + L-glutamate -> ADP + L-gamma-glutamyl phosphate | cytoplasm | 2.7.2.11 | RHTO_02811 | -
glutamate-5-semialdehyde dehydrogenase | H+ + L-gamma-glutamyl phosphate + NADPH -> L-glutamic 5-semialdehyde + NADP(+) + phosphate | cytoplasm | 1.2.1.41 | RHTO_05993 | -
L-Glutamate 5-semialdehyde:NAD+ oxidoreductase | H2O + L-glutamic 5-semialdehyde + NAD <-> H+ + L-glutamate + NADH | cytoplasm | 1.5.1.12 | RHTO_07378 | -
aldehyde dehydrogenase (acetaldehyde, NADP) | acetaldehyde + H2O + NADP(+) -> acetate + 2 H+ + NADPH | cytoplasm | 1.2.1.4 | RHTO_04310 or RHTO_04425 or RHTO_05838 | -
aldehyde dehydrogenase (indole-3-acetaldehyde, NADP) | H2O + indol-3-ylacetaldehyde + NADP(+) -> 2 H+ + indole-3-acetate + NADPH | cytoplasm | 1.2.1.4 | RHTO_04310 or RHTO_04425 or RHTO_05838 | -
cytosine deaminase | cytosine + H+ + H2O -> ammonium + uracil | cytoplasm | 3.5.4.1 | RHTO_07998 | -
L-1-pyrroline-3-hydroxy-5-carboxylate dehydrogenase | 1-pyrroline-3-hydroxy-5-carboxylic acid + 2 H2O + NAD <-> erythro-4-hydroxy-L-glutamic acid + H+ + NADH | mitochondrion | 1.2.1.88 | RHTO_07378 | -
L-4-hydroxyglutamate semialdehyde dehydrogenase | H2O + L-4-hydroxyglutamic semialdehyde + NAD <-> erythro-4-hydroxy-L-glutamic acid + 2 H+ + NADH | mitochondrion | 1.2.1.88 | RHTO_07378 | -
L-erythro-4-hydroxyglutamate:2-oxoglutarate aminotransferase | 2-oxoglutarate + erythro-4-hydroxy-L-glutamic acid -> 4-hydroxy-2-oxoglutarate + L-glutamate | cytoplasm | 2.6.1.1 | RHTO_00425 or RHTO_01027 | -
L-hydroxyproline reductase (NADP) | 1-pyrroline-3-hydroxy-5-carboxylic acid + 2 H+ + NADPH -> L-proline + NADP(+) | cytoplasm | 1.5.1.2 | RHTO_04419 | -
pyrroline-5-carboxylate reductase | 1-pyrroline-5-carboxylate + 2 H+ + NADPH -> L-proline + NADP(+) | cytoplasm | 1.5.1.2 | RHTO_04419 | -
aspartate transaminase | 2-oxoglutarate + L-aspartate <-> L-glutamate + oxaloacetate | peroxisome | 2.6.1.1 | RHTO_00425 or RHTO_01027 | -
tyrosine transaminase | 3-(4-hydroxyphenyl)pyruvate + L-glutamate -> 2-oxoglutarate + L-tyrosine | peroxisome | 2.6.1.1 | RHTO_00425 or RHTO_01027 | -
L-erythro-4-hydroxyglutamate:2-oxoglutarate aminotransferase | 2-oxoglutarate + erythro-4-hydroxy-L-glutamic acid -> 4-hydroxy-2-oxoglutarate + L-glutamate | peroxisome | 2.6.1.1 | RHTO_00425 or RHTO_01027 | -

Subsystem: Arginine and proline metabolism